Tryptophan metabolism in Megasphaera sp. UBA1696 (metagenomic species pangenome msp_1365)
Subsystem of Gut microbiome atlas model msp_1365, a genome-scale metabolic model of Megasphaera sp. UBA1696 (metagenomic species pangenome msp_1365). It holds 4 reactions.
The model file names no subsystems; reactions are grouped by the subsystem or pathway that their identifiers have in BiGG, VMH, KEGG or MetaCyc, so a group may be only a fragment of its pathway.

1. Indole-3-acetaldehyde:NAD+ oxidoreductase (rxn01937), EC 1.2.1.3
   H2O + NAD + Indoleacetaldehyde → NADH + 2 H+ + Indoleacetate  (cytosol)

2. 3-Indoleacetonitrile aminohydrolase (rxn02219), EC 3.5.5.1
   2 H2O + 3-Indoleacetonitrile ⇌ NH3 + Indoleacetate  (cytosol)

3. Indole-3-acetamide amidohydrolase (rxn02222), EC 3.5.1.4
   H2O + Indole-3-acetamide → NH3 + Indoleacetate  (cytosol)

4. 5-Hydroxyindoleacetaldehyde:NAD+ oxidoreductase (rxn03354), EC 1.2.1.3
   H2O + NAD + 5-Hydroxyindoleacetaldehyde → NADH + 2 H+ + 5-Hydroxyindoleacetate  (cytosol)